AGORA2 Escherichia coli MS 119 7: Cell wall biosynthesis
Organism: Escherichia coli MS 119 7
39 reactions and 36 genes.

reaction | equation | compartment | EC | gene rule | PMID
CDPEAS: R07384 | CMP + 2 proton + Plasmenylethanolamine <=> 1-Alkenyl-2-acylglycerol + CDP-ethanolamine(1-) | cytosol | - | WP_000964131.1 or HMPREF9346_RS15565 | -
ETHAAL: Ethanolamine ammonia-lyase | Ethanolamine => Acetaldehyde + Ammonium | cytosol | 4.3.1.7 | (WP_000769961.1 or HMPREF9346_RS20145) or HMPREF9346_RS20140 or (WP_000423719.1 or HMPREF9346_RS19240) | -
ETHAP: Ethanolamine phosphorylase | Ethanolamine + hydrogenphosphate => (2-Aminoethyl)phosphonate + Hydrogen peroxide | cytosol | 4.99.1.- | HMPREF9346_RS11495 | -
G1PACT: glucosamine-1-phosphate N-acetyltransferase | Acetyl-CoA + D-Glucosamine 1-phosphate => N-Acetyl-D-glucosamine 1-phosphate + Coenzyme A + proton | cytosol | 2.3.1.157 | 679206.4.4313_5_4.peg | -
GLNSP1: glutamine synthetase (uaaAgld) | ATP + Ammonium + Undecaprenyl-diphospho-N-acetylmuramoyl-(N-acetylglucosamine)-L-alanyl-D-glutamyl-L-lysyl-D-alanyl-D-alanine => ADP + proton + hydrogenphosphate + Undecaprenyl-diphospho-N-acetylmuramoyl-(N-acetylglucosamine)-L-alanyl-D-glutaminyl-L-lysyl-D-alanyl-D-alanine | cytosol | 6.3.1.2 | HMPREF9346_RS07710 | -
HBCD: 3-hydroxybutyryl-CoA dehydrogenase | 3-hydroxyadipyl-CoA + Nicotinamide adenine dinucleotide => 2 proton + Nicotinamide adenine dinucleotide - reduced + 3-Oxoadipyl-CoA | cytosol | 1.1.1.157 | - | -
HDG3PACT: Hexadecanoyl(palmitoyl)-glycerol-3-phosphate O-acyltransferase | Glycerol 3-phosphate + fa6coa,Iso-C16:0 CoA Isohexadecanoyl-CoA <=> 1-hexadecanoyl-sn-glycerol 3-phosphate + Coenzyme A | cytosol | - | (WP_001272796.1 or HMPREF9346_RS08180) or (HMPREF9346_RS16690 and HMPREF9346_RS19025) | -
PGAMT: phosphoglucosamine mutase | D-Glucosamine 1-phosphate <=> D-Glucosamine 6-phosphate | cytosol | 5.4.2.10 | 679206.4.3631_3.peg | -
SGAT: Stearoyl-glycerol-3-phosphate O-acyltransferase | Glycerol 3-phosphate + Stearoyl-CoA (n-C18:0CoA) => 1-octadecanoyl-sn-glycerol 3-phosphate + Coenzyme A | cytosol | - | (HMPREF9346_RS08180 or WP_001272796.1) or (HMPREF9346_RS16690 and HMPREF9346_RS19025) | -
TDG3PACT: Tetradecanoyl-CoA(myristoyl)-glycerol-3-phosphate O-acyltransferase | Glycerol 3-phosphate + Tetradecanoyl-CoA (n-C14:0CoA) <=> 1-tetradecanoyl-sn-glycerol 3-phosphate + Coenzyme A | cytosol | - | (HMPREF9346_RS08180 or WP_001272796.1) or (HMPREF9346_RS16690 and HMPREF9346_RS19025) | -
TDPAGTA: dTDP-4-amino-4,6-dideoxy-D-glucose transaminase | dTDP-4-dehydro-6-deoxy-alpha-D-glucose(2-) + L-glutamate => 2-Oxoglutarate + dTDP-4-amino-4,6-dideoxy-D-galactose | cytosol | 2.6.1.59 | HMPREF9346_RS09360 | -
TDPADGAT: dTDP-4-amino-4,6-dideoxy-D-glucose acetyltransferase | Acetyl-CoA + dTDP-4-amino-4,6-dideoxy-D-galactose => Coenzyme A + dTDP-4-acetamido-4,6-dideoxy-D-galactose + proton | cytosol | 2.3.1.210 | HMPREF9346_RS09365 | -
TDPDRE: DTDP-4-Dehydrorhamnose 3, 5-Epimerase | dTDP-4-dehydro-6-deoxy-alpha-D-glucose(2-) => dTDP-4-dehydro-6-deoxy-L-mannose(2-) | cytosol | 5.1.3.13 | - | -
TECA5S140: myristoyl-lipoteichoic acid synthesis (n=24), linked, N-acetylglucosamine substituted | Myristoyllipoteichoic acid (n=24), linked, unsubstituted + 24 UDP-N-acetyl-alpha-D-glucosamine(2-) <=> 24 proton + Myristoyllipoteichoic acid (n=24), linked, N-acetyl-D-glucosamine + 24 UDP | cytosol | 2.7.8.- | HMPREF9346_RS09395 | -
TECA5S160: palmitoyl-lipoteichoic acid synthesis (n=24), linked, N-acetylglucosamine substituted | Palmitoyllipoteichoic acid (n=24), linked, unsubstituted + 24 UDP-N-acetyl-alpha-D-glucosamine(2-) <=> 24 proton + Palmitoyllipoteichoic acid (n=24), linked, N-acetyl-D-glucosamine + 24 UDP | cytosol | 2.7.8.- | HMPREF9346_RS09395 | -
TECA5S180: stearoyl-lipoteichoic acid synthesis (n=24), linked, N-acetylglucosamine substituted | Stearoyllipoteichoic acid (n=24), linked, unsubstituted + 24 UDP-N-acetyl-alpha-D-glucosamine(2-) <=> 24 proton + Stearoyllipoteichoic acid (n=24), linked, N-acetyl-D-glucosamine + 24 UDP | cytosol | 2.7.8.- | HMPREF9346_RS09395 | -
TECA5SAI15: anteisopentadecanoyl-lipoteichoic acid synthesis (n=24), linked, N-acetylglucosamine substituted | Anteisopentadecanoyllipoteichoic acid (n=24), linked, unsubstituted + 24 UDP-N-acetyl-alpha-D-glucosamine(2-) <=> Anteisopentadecanoyllipoteichoic acid (n=24), linked, N-acetyl-D-glucosamine + 24 proton + 24 UDP | cytosol | 2.7.8.- | HMPREF9346_RS09395 | -
TECA5SAI17: anteisoheptadecanoyl-lipoteichoic acid synthesis (n=24), linked, N-acetylglucosamine substituted | Anteisoheptadecanoyllipoteichoic acid (n=24), linked, unsubstituted + 24 UDP-N-acetyl-alpha-D-glucosamine(2-) <=> Anteisoheptadecanoyllipoteichoic acid (n=24), linked, N-acetyl-D-glucosamine + 24 proton + 24 UDP | cytosol | 2.7.8.- | HMPREF9346_RS09395 | -
TECA5SI14: isotetradecanoyl-lipoteichoic acid synthesis (n=24), linked, N-acetylglucosamine substituted | Isotetradecanoyllipoteichoic acid (n=24), linked, unsubstituted + 24 UDP-N-acetyl-alpha-D-glucosamine(2-) <=> 24 proton + Isotetradecanoyllipoteichoic acid (n=24), linked, N-acetyl-D-glucosamine + 24 UDP | cytosol | 2.7.8.- | HMPREF9346_RS09395 | -
TECA5SI15: isopentadecanoyl-lipoteichoic acid synthesis (n=24), linked, N-acetylglucosamine substituted | Isopentadecanoyllipoteichoic acid (n=24), linked, unsubstituted + 24 UDP-N-acetyl-alpha-D-glucosamine(2-) <=> 24 proton + Isopentadecanoyllipoteichoic acid (n=24), linked, N-acetyl-D-glucosamine + 24 UDP | cytosol | 2.7.8.- | HMPREF9346_RS09395 | -
TECA5SI16: isohexadecanoyl-lipoteichoic acid synthesis (n=24), linked, N-acetylglucosamine substituted | Isohexadecanoyllipoteichoic acid (n=24), linked, unsubstituted + 24 UDP-N-acetyl-alpha-D-glucosamine(2-) <=> 24 proton + Isohexadecanoyllipoteichoic acid (n=24), linked, N-acetyl-D-glucosamine + 24 UDP | cytosol | 2.7.8.- | HMPREF9346_RS09395 | -
TECA5SI17: isoheptadecanoyl-lipoteichoic acid synthesis (n=24), linked, N-acetylglucosamine substituted | Isoheptadecanoyllipoteichoic acid (n=24), linked, unsubstituted + 24 UDP-N-acetyl-alpha-D-glucosamine(2-) <=> 24 proton + Isoheptadecanoyllipoteichoic acid (n=24), linked, N-acetyl-D-glucosamine + 24 UDP | cytosol | 2.7.8.- | HMPREF9346_RS09395 | -
UAPGR: UDP-N-acetylenolpyruvoylglucosamine reductase | proton + Nicotinamide adenine dinucleotide phosphate - reduced + UDP-N-acetyl-3-O-(1-carboxyvinyl)-D-glucosamine => Nicotinamide adenine dinucleotide phosphate + UDP-N-acetylmuramate | cytosol | 1.1.1.158 | WP_001016689.1 or HMPREF9346_RS00585 | -
UAMAS: UDP-N-acetylmuramoyl-L-alanine synthetase | L-alanine + ATP + UDP-N-acetylmuramate => ADP + proton + hydrogenphosphate + UDP-N-acetylmuramoyl-L-alanine | cytosol | 6.3.2.8 | HMPREF9346_RS15585 or (WP_000919226.1 or WP_000044882.1) | -
UAMAGS: UDP-N-acetylmuramoyl-L-alanyl-D-glutamate synthetase | ATP + D-Glutamate + UDP-N-acetylmuramoyl-L-alanine => ADP + proton + hydrogenphosphate + UDP-N-acetylmuramoyl-L-alanyl-D-glutamate | cytosol | 6.3.2.9 | HMPREF9346_RS15570 | -
AMAGLL: UDP-N-acetylmuramoyl-L-alanyl-D-glutamate:L-lysine ligase | ATP + L-lysine + UDP-N-acetylmuramoyl-L-alanyl-D-glutamate <=> ADP + proton + hydrogenphosphate + UDP-N-acetylmuramoyl-L-alanyl-alpha-D-glutamyl-L-lysine | cytosol | - | WP_000192748.1 or HMPREF9346_RS20895 | -
UAAGDS: UDP-N-acetylmuramoyl-L-alanyl-D-glutamyl-meso-2,6-diaminopimelate synthetase | meso-2,6-Diaminoheptanedioate + ATP + UDP-N-acetylmuramoyl-L-alanyl-D-glutamate => ADP + proton + hydrogenphosphate + UDP-N-acetylmuramoyl-L-alanyl-D-gamma-glutamyl-meso-2,6-diaminopimelate | cytosol | 6.3.2.13 | HMPREF9346_RS15555 | -
UGMDDS: UDP-N-acetylmuramoyl-L-alanyl-D-glutamyl-meso-2,6-diaminopimeloyl-D-alanyl-D-alanine synthetase | D-Alanyl-D-alanine + ATP + UDP-N-acetylmuramoyl-L-alanyl-D-gamma-glutamyl-meso-2,6-diaminopimelate => ADP + proton + hydrogenphosphate + UDP-N-acetylmuramoyl-L-alanyl-D-glutamyl-meso-2,6-diaminopimeloyl-D-alanyl-D-alanine | cytosol | 6.3.2.15 | - | -
PAPPT3: phospho-N-acetylmuramoyl-pentapeptide-transferase (meso-2,6-diaminopimelate) | Undecaprenyl phosphate + UDP-N-acetylmuramoyl-L-alanyl-D-glutamyl-meso-2,6-diaminopimeloyl-D-alanyl-D-alanine => Undecaprenyl-diphospho-N-acetylmuramoyl-L-alanyl-D-glutamyl-meso-2,6-diaminopimeloyl-D-alanyl-D-alanine + UMP | cytosol | 2.7.8.13 | HMPREF9346_RS15565 or WP_000964131.1 | -
UAGPT3: UDP-N-acetylglucosamine-N-acetylmuramyl-(pentapeptide)pyrophosphoryl-undecaprenol N-acetylglucosamine transferase | UDP-N-acetyl-alpha-D-glucosamine(2-) + Undecaprenyl-diphospho-N-acetylmuramoyl-L-alanyl-D-glutamyl-meso-2,6-diaminopimeloyl-D-alanyl-D-alanine => proton + Undecaprenyl-diphospho-N-acetylmuramoyl-(N-acetylglucosamine)-L-ala-D-glu-meso-2,6-diaminopimeloyl-D-ala-D-ala + UDP | cytosol | 2.4.1.227 | WP_000016559.1 or HMPREF9346_RS15580 | -
GLNSP3: glutamine synthetase (uaagmda) | ATP + Ammonium + Undecaprenyl-diphospho-N-acetylmuramoyl-(N-acetylglucosamine)-L-ala-D-glu-meso-2,6-diaminopimeloyl-D-ala-D-ala => ADP + proton + hydrogenphosphate + Undecaprenyl-diphospho-N-acetylmuramoyl-(N-acetylglucosamine)-L-alanyl-D-glutaminyl-meso-2,6-diaminopimeloyl-D-alanyl-D-alanine | cytosol | 6.3.1.2 | HMPREF9346_RS07710 | -
PEPGLY: Peptidoglycan subunit synthesis | Peptidoglycan polymer (n-1 subunits) + proton + Undecaprenyl-diphospho-N-acetylmuramoyl-(N-acetylglucosamine)-L-ala-D-glu-meso-2,6-diaminopimeloyl-D-ala-D-ala => Peptidoglycan polymer (n subunits) + Carbon dioxide + Undecaprenyl diphosphate | cytosol | - | HMPREF9346_RS05840 or HMPREF9346_RS11625 | -
UDCPDP: undecaprenyl-diphosphatase | Water + Undecaprenyl diphosphate => proton + hydrogenphosphate + Undecaprenyl phosphate | cytosol | 3.6.1.27 | WP_001305111.1 or HMPREF9346_RS16700 or WP_000892317.1 | -
ACGAMT: UDP-N-acetylglucosamine:undecaprenylphosphate N-acetylglucosamine -1-phosphate transferase | UDP-N-acetyl-alpha-D-glucosamine(2-) + Undecaprenyl phosphate => UMP + Undecaprenyl diphospho N-acetyl-glucosamine | cytosol | 2.7.8.33 | HMPREF9346_RS09395 | -
PAPPT2: phospho-N-acetylmuramoyl-pentapeptide-transferase (gamma-glutamate) | UDP-N-acetylmuramoyl-L-alanyl-gamma-D-glutamyl-L-lysyl-D-alanyl-D-alanine + Undecaprenyl phosphate => Undecaprenyl-diphospho-N-acetylmuramoyl-L-alanyl-gamma-D-glutamyl-L-lysyl-D-alanyl-D-alanine + UMP | cytosol | 2.7.8.13 | WP_000964131.1 or HMPREF9346_RS15565 | -
UAGPT2: UDP-N-acetylglucosamine-N-acetylmuramyl-(pentapeptide)pyrophosphoryl-undecaprenol N-acetylglucosamine transferase | Undecaprenyl-diphospho-N-acetylmuramoyl-L-alanyl-gamma-D-glutamyl-L-lysyl-D-alanyl-D-alanine + UDP-N-acetyl-alpha-D-glucosamine(2-) => proton + Undecaprenyl-diphospho-N-acetylmuramoyl-(N-acetylglucosamine)-L-alanyl-gamma-D-glutamyl-L-lysyl-D-alanyl-D-alanine + UDP | cytosol | 2.4.1.227 | WP_000016559.1 or HMPREF9346_RS15580 | -
GLNSP2: glutamine synthetase (uaaGgla) | ATP + Ammonium + Undecaprenyl-diphospho-N-acetylmuramoyl-(N-acetylglucosamine)-L-alanyl-gamma-D-glutamyl-L-lysyl-D-alanyl-D-alanine => ADP + proton + hydrogenphosphate + Undecaprenyl-diphospho-N-acetylmuramoyl-(N-acetylglucosamine)-L-alanyl-D-isoglutaminyl-L-lysyl-D-alanyl-D-alanine | cytosol | 6.3.1.2 | HMPREF9346_RS07710 | -
UDCPDPS: Undecaprenyl diphosphate synthase | Farnesyl diphosphate + 8 Isopentenyl diphosphate => 8 Diphosphate + Undecaprenyl diphosphate | cytosol | 2.5.1.31 | HMPREF9346_RS05955 | -
URFGTT | 2-Octaprenyl-6-methoxy-1,4-benzoquinone + S-Adenosyl-L-methionine => 2-Octaprenyl-3-methyl-6-methoxy-1,4-benzoquinone + S-Adenosyl-L-homocysteine + proton | cytosol | 2.1.1.- | 679206.4.3152_13.peg | -